Anaplerotic Reactions in an organism or community that the file does not name
Subsystem of A3R04 (sirno/niche_expansion_data), a genome-scale metabolic model of an organism or community that the file does not name. It holds 7 reactions and 9 genes.
The model file names no subsystems; reactions are grouped by the subsystem or pathway that their identifiers have in BiGG, VMH, KEGG or MetaCyc, so a group may be only a fragment of its pathway.

reaction | equation | compartment | EC | gene rule | PMID
Isocitrate lyase | Isocitrate => Glyoxylate + Succinate | cytosol | 4.1.3.1 | SEED_fig_6666666_289163_peg_3021 | -
Malate synthase | Acetyl-CoA + Glyoxylate + H2O => Coenzyme A + H+ + L-Malate | cytosol | 2.3.3.9 | SEED_fig_6666666_289163_peg_3019 | -
Malic enzyme (NAD) | L-Malate + Nicotinamide adenine dinucleotide => CO2 + Nicotinamide adenine dinucleotide - reduced + Pyruvate | cytosol | 1.1.1.39 | SEED_fig_6666666_289163_peg_1468 or SEED_fig_6666666_289163_peg_2330 | -
Inorganic diphosphatase | H2O + Diphosphate => H+ + 2 Phosphate | cytosol | 3.6.1.1 | SEED_fig_6666666_289163_peg_3230 or SEED_fig_6666666_289163_peg_3503 or SEED_fig_6666666_289163_peg_3687 | -
Inorganic triphosphatase | H2O + Inorganic triphosphate => H+ + Phosphate + Diphosphate | cytosol | 3.6.1.25 | SEED_fig_6666666_289163_peg_3230 or SEED_fig_6666666_289163_peg_3503 | -
Phosphoenolpyruvate carboxylase | CO2 + H2O + Phosphoenolpyruvate => H+ + Oxaloacetate + Phosphate | cytosol | 4.1.1.31 | SEED_fig_6666666_289163_peg_3925 | -
Phosphoenolpyruvate carboxykinase | ATP + Oxaloacetate => ADP + CO2 + Phosphoenolpyruvate | cytosol | 4.1.1.49 | SEED_fig_6666666_289163_peg_1865 | -

Genes: SEED_fig_6666666_289163_peg_3021, SEED_fig_6666666_289163_peg_3019, SEED_fig_6666666_289163_peg_1468, SEED_fig_6666666_289163_peg_2330, SEED_fig_6666666_289163_peg_3230, SEED_fig_6666666_289163_peg_3503, SEED_fig_6666666_289163_peg_3687, SEED_fig_6666666_289163_peg_3925, SEED_fig_6666666_289163_peg_1865